One subsystem of MCF7model_modified (SysBioChalmers/EnzymeConstrained_humanModels), a genome-scale metabolic model of Homo sapiens: 9 reactions and 17 genes.

1. HMR_0604, EC 2.7.1.107
   1,2-diacylglycerol-LD-TAG pool + ATP => ADP + phosphatidate-LD-TAG pool  (cytosol)
   Genes: DGKA or DGKD or DGKH or DGKQ or DGKZ or DGKE

2. HMR_0605, EC 2.3.1.20, 2.3.1.22
   1,2-diacylglycerol-LD-TAG pool + acyl-CoA-LD-TG3 pool => CoA + TAG-LD pool  (cytosol)
   Genes: DGAT2 or DGAT1

3. HMR_0667, EC 3.1.1.3
   1,2-diacylglycerol-LD-TAG pool + H2O => 1-acylglycerol-LD-TG1 pool + fatty acid-LD-TG2 pool  (cytosol)
   Genes: PNPLA4 or DAGLA or DAGLB or CEL or PNPLA2

4. HMR_0679, EC 3.1.1.23
   1-acylglycerol-LD-TG1 pool + H2O => fatty acid-LD-TG1 pool + glycerol  (cytosol)
   Genes: MGLL or ABHD12 or ABHD6

5. HMR_0670, EC 3.1.1.3
   1,2-diacylglycerol-LD-PE pool + H2O => 1-acylglycerol-LD-PE pool + fatty acid-LD-PE pool  (cytosol)
   Genes: PNPLA4 or DAGLA or DAGLB or CEL or PNPLA2

6. HMR_0681, EC 3.1.1.23
   1-acylglycerol-LD-PE pool + H2O => fatty acid-LD-PE pool + glycerol  (cytosol)
   Genes: MGLL or ABHD12 or ABHD6

7. Triacylglycerol Lipase, EC 3.1.1.3
   1,2-diacylglycerol-LD-SM pool + H2O => 1-acylglycerol-LD-SM pool + fatty acid-LD-SM pool  (cytosol)
   Genes: PNPLA4 or DAGLA or DAGLB or CEL or PNPLA2

8. HMR_0684, EC 3.1.1.23
   1-acylglycerol-LD-SM pool + H2O => fatty acid-LD-SM pool + glycerol  (cytosol)
   Genes: MGLL or ABHD12 or ABHD6

9. HMR_7588, EC 2.3.1.42
   acyl-CoA-LD-TG2 pool + DHAP => acylglycerone-phosphate + CoA  (cytosol)
   Genes: GNPAT

Genes: DGKA, DGKD, DGKH, DGKQ, DGKZ, DGKE, DGAT2, DGAT1, PNPLA4, DAGLA, DAGLB, CEL, PNPLA2, MGLL, ABHD12, ABHD6, GNPAT

Subsystem: Acylglycerides metabolism